One subsystem of AGORA2 Streptococcus pneumoniae P1031, a genome-scale metabolic model of Streptococcus pneumoniae P1031, version 2.01: 13 reactions and 18 genes.

1. N-Acetylneuraminate lyase, EC 4.1.3.3
   N-acetylneuraminate → N-acetyl-D-mannosamine + Pyruvate  (cytosol)
   Genes: SPP_RS06660 or SPP_RS08345

2. N-Acetyl-D-Mannosamine Kinase, EC 2.7.1.60
   N-acetyl-D-mannosamine + ATP → N-acetyl-D-mannosamine 6-phosphate(2-) + ADP + proton  (cytosol)
   Genes: SPP_RS08340 or SPP_RS06655 or SPP_RS10825

3. N-acetylmannosamine 6-phosphate epimerase, EC 5.1.3.9
   N-acetyl-D-mannosamine 6-phosphate(2-) ⇌ N-acetyl-D-glucosamine 6-phosphate(2-)  (cytosol)
   Genes: SPP_RS08390 or SPP_RS06710

4. N-Acetylglucosamine-6-Phosphate Deacetylase, EC 3.5.1.25
   N-acetyl-D-glucosamine 6-phosphate(2-) + Water → Acetate + D-Glucosamine 6-phosphate  (cytosol)
   Genes: SPP_RS10315

5. Glucosamine-6-Phosphate Deaminase, EC 3.5.99.6
   D-Glucosamine 6-phosphate + Water → D-Fructose 6-phosphate + Ammonium  (cytosol)
   Genes: SPP_RS07065

6. Glutamine-Fructose-6-Phosphate Transaminase, EC 2.6.1.16
   D-Fructose 6-phosphate + L-glutamine → D-Glucosamine 6-phosphate + L-glutamate  (cytosol)
   Genes: 488223.4.327.peg

7. Hexosaminidase, EC 3.2.1.52
   N,N-diacetylchitobiose + Water ⇌ 2 N-acetyl-D-glucosamine  (cytosol)
   Genes: SPP_RS00590

8. CMP Sialic Acid Synthase, EC 2.7.7.43
   N-acetylneuraminate + CTP → CMP-N-acetyl-beta-neuraminate(2-) + Diphosphate  (cytosol)
   Genes: SPP_RS07240

9. UDP-N-Acetylglucosamine Diphosphorylase, EC 2.7.7.23
   N-Acetyl-D-glucosamine 1-phosphate + proton + UTP → Diphosphate + UDP-N-acetyl-alpha-D-glucosamine(2-)  (cytosol)
   Genes: 488223.4.1034_5_4.peg

10. UDP-N-acetylglucosamine 2-epimerase, EC 5.1.3.14
   UDP-N-acetyl-alpha-D-glucosamine(2-) ⇌ UDP-N-acetyl-D-mannosamine  (cytosol)

11. beta-1,4-N-acetylmannosaminyltransferase, EC 2.4.1.187
   UDP-N-acetyl-D-mannosamine + Undecaprenyl diphospho N-acetyl-glucosamine ⇌ N-Acetyl-beta-D-mannosaminyl-1,4-N-acetyl-D- glucosaminyldiphosphoundecaprenol + proton + UDP  (cytosol)

12. UDP-N-Acetylglucosamine 4-Epimerase, EC 5.1.3.7
   UDP-N-acetyl-alpha-D-glucosamine(2-) ⇌ UDP-N-acetyl-D-galactosamine(2-)  (cytosol)
   Genes: SPP_RS08005 or SPP_RS05280 or SPP_RS09225

13. UDP-N-acetylglucosamine 1-carboxyvinyltransferase (EC 2.5.1.7)
   Phosphoenolpyruvate + UDP-N-acetyl-alpha-D-glucosamine(2-) ⇌ hydrogenphosphate + UDP-N-acetyl-3-O-(1-carboxyvinyl)-D-glucosamine  (cytosol)
   Genes: SPP_RS09795 or SPP_RS05380

Genes: SPP_RS06660, SPP_RS08345, SPP_RS10315, SPP_RS00590, SPP_RS08390, SPP_RS06710, SPP_RS08340, SPP_RS06655, SPP_RS10825, SPP_RS07240, SPP_RS07065, 488223.4.327.peg, SPP_RS08005, SPP_RS05280, SPP_RS09225, SPP_RS09795, SPP_RS05380, 488223.4.1034_5_4.peg

Subsystem: Aminosugar metabolism